Selenocompound metabolism in Thiomicrospira crunogena (strain XCL-2)
Subsystem of Path2Models BMID000000140611, a genome-scale metabolic model of Thiomicrospira crunogena (strain XCL-2). It holds 9 reactions and 10 genes.
The model assigns no subsystems; reactions are grouped by the KEGG pathway of their KEGG reaction, so a group may be only a fragment of its pathway. Arrows are two-way because the pipeline did not curate directions.

1. Hydrogen selenide:NADP+ oxidoreductase (MNXR15372_i), EC 1.8.1.2, 1.8.1.9
   2 H(+) + 3 H2O + 3 NADP(+) + hydrogen selenide <-> 5 H(+) + selenous acid + 3 NADPH  (intracellular)
   Genes: Tcr_0763

2. ATP:selenide, water phosphotransferase (MNXR4805_i), EC 2.7.9.3
   H2O + ATP + hydrogen selenide <-> H(+) + selenophosphate + AMP + phosphate  (intracellular)
   Genes: Tcr_1022 or MetaCyc_GHE8_1043_MONOMER

3. selenophosphate:L-seryl-tRNASec selenium transferase (MNXR55909_i), EC 2.9.1.1
   H(+) + phosphate + L-selenocysteinyl-tRNA(Sec) <-> selenophosphate + L-seryl-tRNA(Sec)  (intracellular)

4. Selenomethionine:tRNAMet ligase (AMP-forming) (MNXR59708_i), EC 6.1.1.10
   diphosphate(3-) + AMP + Sem-tRNA(Met) <-> L-selenomethionine + ATP + tRNA(Met)  (intracellular)
   Genes: Tcr_1037

5. 5-methyltetrahydropteroyltri-L-glutamate:L-selenohomocysteine Se-methyltransferase (MNXR61122_i), EC 2.1.1.13, 2.1.1.14
   5 H(+) + L-selenomethionine + tetrahydropteroyltri-L-glutamate(4-) <-> 5 H(+) + selenohomocysteine + 5-methyltetrahydropteroyltri-L-glutamate(4-)  (intracellular)
   Genes: Tcr_0172 or Tcr_2184 or MetaCyc_GHE8_2242_MONOMER

6. Selenocystathionine L-homocysteine-lyase (deaminating) (MNXR15847_i), EC 4.4.1.8
   2 H(+) + NH4(+) + pyruvate + selenohomocysteine <-> 2 H(+) + L-selenocystathionine + H2O  (intracellular)
   Genes: Tcr_1542

7. L-selenocysteine selenide-lyase (L-alanine-forming) (MNXR57189_i), EC 4.4.1.16
   H(+) + L-alanine zwitterion + an oxidized electron acceptor + hydrogen selenide <-> AH2 + L-selenocysteine zwitterion  (intracellular)
   Genes: Tcr_0582 or MetaCyc_GHE8_592_MONOMER

8. Se-methyl-L-selenocysteine methaneselenol-lyase (deaminating; pyruvate-forming) (MNXR61123_i), EC 4.4.1.16
   H2O + Se-methyl-L-selenocysteine zwitterion <-> NH4(+) + pyruvate + methylselenol  (intracellular)
   Genes: Tcr_0582

9. methaneselenol:NADP+ oxidoreductase (MNXR61128_i), EC 1.8.1.9
   2 H2O + 2 NADP(+) + methylselenol <-> 2 H(+) + Methylselenic acid + 2 NADPH  (intracellular)
   Genes: Tcr_0763

Genes: Tcr_0763, Tcr_1022, MetaCyc_GHE8_1043_MONOMER, Tcr_1037, Tcr_0582, MetaCyc_GHE8_592_MONOMER, Tcr_1542, Tcr_0172, Tcr_2184, MetaCyc_GHE8_2242_MONOMER